# Arginine and proline metabolism - Arthrobacter sp. 'calajunan' LS16
KEGG pathway arl00330
Organism: Arthrobacter sp. 'calajunan' LS16 (Prokaryotes > Bacteria > Actinomycetota > Arthrobacter)
Derived from the reference map by orthology, which does not show that the pathway is active here.
Only part of this genome's gene assignments is listed here.
Class: Metabolism > Amino acid metabolism

Proline biosynthesis, glutamate => proline (module M00015, complete in this genome)
Step 1: L-Glutamate => L-Glutamyl 5-phosphate. ATP + L-Glutamate <=> ADP + L-Glutamyl 5-phosphate (R00239, EC 2.7.2.11). Catalysed by glutamate 5-kinase: AFL94_09545.
Step 2: L-Glutamyl 5-phosphate => L-Glutamate 5-semialdehyde. L-Glutamate 5-semialdehyde + Orthophosphate + NADP+ <=> L-Glutamyl 5-phosphate + NADPH + H+ (R03313, EC 1.2.1.41). Catalysed by glutamate-5-semialdehyde dehydrogenase: AFL94_09540.
Step 3: L-Glutamate 5-semialdehyde <=> (S)-1-Pyrroline-5-carboxylate. L-Glutamate 5-semialdehyde <=> (S)-1-Pyrroline-5-carboxylate + H2O (R03314). Non-enzymatic.
Step 4: (S)-1-Pyrroline-5-carboxylate <=> L-Proline. L-Proline + NADP+ <=> (S)-1-Pyrroline-5-carboxylate + NADPH + H+ (R01251, EC 1.5.1.2). Catalysed by pyrroline-5-carboxylate reductase: AFL94_12745.

Proline degradation, proline => glutamate (module M00970, complete in this genome)
Step 1: L-Proline => (S)-1-Pyrroline-5-carboxylate. L-Proline + Quinone <=> (S)-1-Pyrroline-5-carboxylate + Hydroquinone (R01253, EC 1.5.5.2). Catalysed by RHH-type transcriptional regulator, proline utilization regulon repressor / proline dehydrogenase / delta 1-pyrroline-5-carboxylate dehydrogenase: AFL94_13845.
Step 2: (S)-1-Pyrroline-5-carboxylate <=> L-Glutamate 5-semialdehyde. L-Glutamate 5-semialdehyde <=> (S)-1-Pyrroline-5-carboxylate + H2O (R03314). Non-enzymatic.
Step 3: L-Glutamate 5-semialdehyde => L-Glutamate. L-Glutamate 5-semialdehyde + NADP+ + H2O <=> L-Glutamate + NADPH + H+ (R13148, EC 1.2.1.88). Catalysed by RHH-type transcriptional regulator, proline utilization regulon repressor / proline dehydrogenase / delta 1-pyrroline-5-carboxylate dehydrogenase: AFL94_13845.

Further reactions
N4-Acetylaminobutanal => 4-Acetamidobutanoate. N4-Acetylaminobutanal + NAD+ + H2O <=> 4-Acetamidobutanoate + NADH + H+ (R05050, EC 1.2.1.3). Catalysed by aldehyde dehydrogenase (NAD+): AFL94_00265, AFL94_15395, AFL94_15830.
(S)-1-Pyrroline-5-carboxylate <=> L-Proline. L-Proline + NAD+ <=> (S)-1-Pyrroline-5-carboxylate + NADH + H+ (R01248, EC 1.5.1.2). Catalysed by pyrroline-5-carboxylate reductase: AFL94_12745.
4-Guanidinobutanamide => 4-Guanidinobutanoate. 4-Guanidinobutanamide + H2O <=> 4-Guanidinobutanoate + Ammonia (R03180, EC 3.5.1.4). Catalysed by amidase: AFL94_00300.
Agmatine => N-Carbamoylputrescine. Agmatine + H2O <=> N-Carbamoylputrescine + Ammonia (R01416, EC 3.5.3.12). Catalysed by agmatine deiminase: AFL94_14970.
N-Carbamoylputrescine => Putrescine. N-Carbamoylputrescine + H2O <=> Putrescine + CO2 + Ammonia (R01152, EC 3.5.1.53). Catalysed by N-carbamoylputrescine amidase: AFL94_14975.
Putrescine => 4-Aminobutyraldehyde. Putrescine + Oxygen + H2O <=> 4-Aminobutyraldehyde + Ammonia + Hydrogen peroxide (R01151, EC 1.4.3.10). Catalysed by putrescine oxidase: AFL94_14185.
4-Aminobutyraldehyde => 4-Aminobutanoate. 4-Aminobutyraldehyde + NADP+ + H2O <=> 4-Aminobutanoate + NADPH + H+ (R01986, EC 1.2.1.3). Catalysed by aldehyde dehydrogenase (NAD+): AFL94_00265, AFL94_15395, AFL94_15830.
4-Aminobutyraldehyde => 4-Aminobutanoate. 4-Aminobutyraldehyde + NAD+ + H2O <=> 4-Aminobutanoate + NADH + H+ (R02549, EC 1.2.1.3). Catalysed by aldehyde dehydrogenase (NAD+): AFL94_00265, AFL94_15395, AFL94_15830.
Creatine => Urea + Sarcosine. Creatine + H2O <=> Sarcosine + Urea (R01566, EC 3.5.3.3). Catalysed by creatinase: AFL94_16215.
Creatinine <=> Creatine. Creatinine + H2O <=> Creatine (R01884, EC 3.5.2.10). Catalysed by creatinine amidohydrolase: AFL94_16205.
N-Methylhydantoin <=> N-Carbamoylsarcosine. ATP + N-Methylhydantoin + 2 H2O <=> ADP + Orthophosphate + N-Carbamoylsarcosine (R03187, EC 3.5.2.14). Catalysed by N-methylhydantoinase A: AFL94_15655; N-methylhydantoinase B: AFL94_15660.
L-Glutamate 5-semialdehyde => L-Glutamate. L-Glutamate 5-semialdehyde + NAD+ + H2O <=> L-Glutamate + NADH + H+ (R00245, EC 1.2.1.88). Catalysed by RHH-type transcriptional regulator, proline utilization regulon repressor / proline dehydrogenase / delta 1-pyrroline-5-carboxylate dehydrogenase: AFL94_13845.
(S)-1-Pyrroline-5-carboxylate => L-Glutamate. (S)-1-Pyrroline-5-carboxylate + NAD+ + 2 H2O <=> L-Glutamate + NADH + H+ (R00707, EC 1.2.1.88). Catalysed by RHH-type transcriptional regulator, proline utilization regulon repressor / proline dehydrogenase / delta 1-pyrroline-5-carboxylate dehydrogenase: AFL94_13845.
L-1-Pyrroline-3-hydroxy-5-carboxylate => Hydroxyproline. Hydroxyproline + NAD+ <=> L-1-Pyrroline-3-hydroxy-5-carboxylate + NADH + H+ (R03291, EC 1.5.1.2). Catalysed by pyrroline-5-carboxylate reductase: AFL94_12745.
L-1-Pyrroline-3-hydroxy-5-carboxylate => Hydroxyproline. Hydroxyproline + NADP+ <=> L-1-Pyrroline-3-hydroxy-5-carboxylate + NADPH + H+ (R03293, EC 1.5.1.2). Catalysed by pyrroline-5-carboxylate reductase: AFL94_12745.
L-4-Hydroxyglutamate semialdehyde => L-erythro-4-Hydroxyglutamate. L-erythro-4-Hydroxyglutamate + NADH + H+ <=> L-4-Hydroxyglutamate semialdehyde + NAD+ + H2O (R05051, EC 1.2.1.88). Catalysed by RHH-type transcriptional regulator, proline utilization regulon repressor / proline dehydrogenase / delta 1-pyrroline-5-carboxylate dehydrogenase: AFL94_13845.
L-erythro-4-Hydroxyglutamate => (4R)-4-Hydroxy-2-oxoglutarate. L-erythro-4-Hydroxyglutamate + 2-Oxoglutarate <=> (4R)-4-Hydroxy-2-oxoglutarate + L-Glutamate (R05052, EC 2.6.1.1). Catalysed by aspartate aminotransferase: AFL94_12200.
L-1-Pyrroline-3-hydroxy-5-carboxylate => L-erythro-4-Hydroxyglutamate. L-1-Pyrroline-3-hydroxy-5-carboxylate + NAD+ + 2 H2O <=> L-erythro-4-Hydroxyglutamate + NADH + H+ (R04444, EC 1.2.1.88). Catalysed by RHH-type transcriptional regulator, proline utilization regulon repressor / proline dehydrogenase / delta 1-pyrroline-5-carboxylate dehydrogenase: AFL94_13845.
L-1-Pyrroline-3-hydroxy-5-carboxylate => L-erythro-4-Hydroxyglutamate. L-1-Pyrroline-3-hydroxy-5-carboxylate + NADP+ + 2 H2O <=> L-erythro-4-Hydroxyglutamate + NADPH + H+ (R04445, EC 1.2.1.88). Catalysed by RHH-type transcriptional regulator, proline utilization regulon repressor / proline dehydrogenase / delta 1-pyrroline-5-carboxylate dehydrogenase: AFL94_13845.
L-Proline <=> D-Proline (R01255, EC 5.1.1.4). Catalysed by proline racemase: AFL94_15070.
D-Proline => 1-Pyrroline-2-carboxylate. D-Proline + Oxygen <=> 1-Pyrroline-2-carboxylate + Hydrogen peroxide (R02894, EC 1.4.3.3). Catalysed by D-amino-acid oxidase: AFL94_09990.
Peptide => L-Proline. Peptide + H2O <=> L-Proline + Peptide (R00135, EC 3.4.11.5). Catalysed by proline iminopeptidase: AFL94_08125.

Other genes on the map
AFL94_02780: agmatinase [K25365; EC 3.5.3.7, 3.5.3.10]

Modules complete in this genome
Proline biosynthesis, glutamate => proline (M00015)
Proline degradation, proline => glutamate (M00970)
